One subsystem of Roseibacterium-elongatum (paromita98/RECONSTRUCTION-OF-GENOME-SCALE-METABOLIC-MODEL), a genome-scale metabolic model of Roseicyclus elongatus: 65 reactions and 6 genes.

reaction | equation | compartment | EC | gene rule | PMID
Succinyl-CoA:acetyl-CoA C-acyltransferase | CoA + 3-Oxoadipyl-CoA -> Acetyl-CoA + Succinyl-CoA | cytosol | 2.3.1.174 | NZ_CP004372_1_2277660_2278862 | -
acetyl-CoA:propanoyl-CoA 2-C-acetyltransferase | Acetyl-CoA + Propionyl-CoA <-> CoA + 2-Methylacetoacetyl-CoA | cytosol | 2.3.1.9, 2.3.1.16 | NZ_CP004372_1_2277660_2278862 | -
butanoyl-CoA:acetyl-CoA C-butanoyltransferase | Acetyl-CoA + Butyryl-CoA <-> CoA + 3-Oxohexanoyl-CoA | cytosol | 2.3.1.9, 2.3.1.16 | NZ_CP004372_1_2277660_2278862 | -
(S)-Hydroxyhexanoyl-CoA:NAD+ oxidoreductase | NAD + (S)-Hydroxyhexanoyl-CoA <-> H+ + NADH + 3-Oxohexanoyl-CoA | cytosol | 1.1.1.35 | NZ_CP004372_1_2295859_2297715 or NZ_CP004372_1_3503063_3505222 | -
Octanoyl-CoA:acetyl-CoA C-acyltransferase | Acetyl-CoA + Octanoyl-CoA <-> CoA + 3-Oxodecanoyl-CoA | cytosol | 2.3.1.9, 2.3.1.16 | NZ_CP004372_1_2277660_2278862 | -
(S)-Hydroxydecanoyl-CoA:NAD+ oxidoreductase | NAD + (S)-Hydroxydecanoyl-CoA <-> H+ + NADH + 3-Oxodecanoyl-CoA | cytosol | 1.1.1.35 | NZ_CP004372_1_2295859_2297715 or NZ_CP004372_1_3503063_3505222 | -
myristoyl-CoA:acetylCoA C-myristoyltransferase | Acetyl-CoA + Myristoyl-CoA <-> CoA + 3-Oxopalmitoyl-CoA | cytosol | 2.3.1.9, 2.3.1.16 | NZ_CP004372_1_2277660_2278862 | -
(S)-3-Hydroxyhexadecanoyl-CoA:NAD+ oxidoreductase | NAD + (S)-3-Hydroxyhexadecanoyl-CoA <-> H+ + NADH + 3-Oxopalmitoyl-CoA | cytosol | 1.1.1.35 | NZ_CP004372_1_2295859_2297715 or NZ_CP004372_1_3503063_3505222 | -
Decanoyl-CoA:acetyl-CoA C-acyltransferase | Acetyl-CoA + Decanoyl-CoA <-> CoA + 3-Oxododecanoyl-CoA | cytosol | 2.3.1.9, 2.3.1.16 | NZ_CP004372_1_2277660_2278862 | -
(S)-3-Hydroxydodecanoyl-CoA:NAD+ oxidoreductase | NAD + (S)-3-Hydroxydodecanoyl-CoA <-> H+ + NADH + 3-Oxododecanoyl-CoA | cytosol | 1.1.1.35 | NZ_CP004372_1_2295859_2297715 or NZ_CP004372_1_3503063_3505222 | -
Hexanoyl-CoA:acetyl-CoA C-acyltransferase | Acetyl-CoA + Hexanoyl-CoA <-> CoA + 3-Oxooctanoyl-CoA | cytosol | 2.3.1.9, 2.3.1.16 | NZ_CP004372_1_2277660_2278862 | -
(S)-Hydroxyoctanoyl-CoA:NAD+ oxidoreductase | NAD + (S)-Hydroxyoctanoyl-CoA <-> H+ + NADH + 3-Oxooctanoyl-CoA | cytosol | 1.1.1.35 | NZ_CP004372_1_2295859_2297715 or NZ_CP004372_1_3503063_3505222 | -
rxn03796 | CoA + Benzoyl acetyl-CoA <-> H+ + Acetyl-CoA + Benzoyl-CoA | cytosol | 2.3.1.9, 2.3.1.16 | NZ_CP004372_1_2277660_2278862 | -
Acyl-CoA:acetyl-CoA C-acyltransferase | Acetyl-CoA + Acyl-CoA <-> CoA + 3-Oxoacyl-CoA | cytosol | 2.3.1.9, 2.3.1.16 | NZ_CP004372_1_2277660_2278862 | -
(3S)-3-Hydroxyacyl-CoA:NAD+ oxidoreductase | NAD + (S)-3-Hydroxyacyl-CoA <-> H+ + NADH + 3-Oxoacyl-CoA | cytosol | 1.1.1.35 | NZ_CP004372_1_2295859_2297715 or NZ_CP004372_1_3503063_3505222 | -
Lauroyl-CoA:acetyl-CoA C-acyltransferase | Acetyl-CoA + Lauroyl-CoA <-> CoA + 3-Oxotetradecanoyl-CoA | cytosol | 2.3.1.9, 2.3.1.16 | NZ_CP004372_1_2277660_2278862 | -
(S)-3-Hydroxytetradecanoyl-CoA:NAD+ oxidoreductase | H+ + NADH + 3-Oxotetradecanoyl-CoA -> NAD + (S)-3-Hydroxytetradecanoyl-CoA | cytosol | 1.1.1.35 | NZ_CP004372_1_2295859_2297715 or NZ_CP004372_1_3503063_3505222 | -
(S)-3-Hydroxytetradecanoyl-CoA hydro-lyase | (S)-3-Hydroxytetradecanoyl-CoA <-> H2O + (2E)-Tetradecenoyl-CoA | cytosol | 4.2.1.17 | NZ_CP004372_1_2295820_2297709 or NZ_CP004372_1_3503042_3505219 | -
rxn07681 | Acetyl-CoA + OPC6-CoA <-> CoA + 3-Oxo-OPC8-CoA | cytosol | 2.3.1.9, 2.3.1.16 | NZ_CP004372_1_2277660_2278862 | -
rxn07680 | NAD + 3-Hydroxy-OPC8-CoA <-> H+ + NADH + 3-Oxo-OPC8-CoA | cytosol | 1.1.1.35 | NZ_CP004372_1_2295859_2297715 or NZ_CP004372_1_3503063_3505222 | -
rxn07685 | Acetyl-CoA + OPC4-CoA <-> CoA + 3-Oxo-OPC6-CoA | cytosol | 2.3.1.9, 2.3.1.16 | NZ_CP004372_1_2277660_2278862 | -
rxn07684 | NAD + 3-Hydroxy-OPC6-CoA <-> H+ + NADH + 3-Oxo-OPC6-CoA | cytosol | 1.1.1.35 | NZ_CP004372_1_2295859_2297715 or NZ_CP004372_1_3503063_3505222 | -
rxn07689 | Acetyl-CoA + (+)-7-Isojasmonic acid CoA <-> CoA + 3-Oxo-OPC4-CoA | cytosol | 2.3.1.9, 2.3.1.16 | NZ_CP004372_1_2277660_2278862 | -
rxn07688 | NAD + 3-Hydroxy-OPC4-CoA <-> H+ + NADH + 3-Oxo-OPC4-CoA | cytosol | 1.1.1.35 | NZ_CP004372_1_2295859_2297715 or NZ_CP004372_1_3503063_3505222 | -
rxn07727 | Acetyl-CoA + (4Z,7Z,10Z,13Z,16Z,19Z)-Docosahexaenoyl-CoA <-> CoA + (6Z,9Z,12Z,15Z,18Z,21Z)-3-Oxotetracosahexa-6,9,12,15,18,21-enoyl-CoA | cytosol | 2.3.1.9, 2.3.1.16 | NZ_CP004372_1_2277660_2278862 | -
rxn07743 | Acetyl-CoA + (4Z,7Z,10Z,13Z,16Z)-Docosapentaenoyl-CoA <-> CoA + (6Z,9Z,12Z,15Z,18Z)-3-Oxotetracosapenta-6,9,12,15,18-enoyl-CoA | cytosol | 2.3.1.9, 2.3.1.16 | NZ_CP004372_1_2277660_2278862 | -
7-methyl-3-oxo-6-octenoyl-CoA:acetyl-CoA C-acyltransferase | CoA + 7-Methyl-3-oxo-6-octenoyl-CoA <-> Acetyl-CoA + 5-Methylhex-4-enoyl-CoA | cytosol | 2.3.1.9, 2.3.1.16 | NZ_CP004372_1_2277660_2278862 | -
3-methylcrotonyl-CoA:acetyl-CoA C-acyltransferase | CoA + 5-Methyl-3-oxo-4-hexenoyl-CoA <-> H+ + Acetyl-CoA + Dimethylacryloyl-CoA | cytosol | 2.3.1.9, 2.3.1.16 | NZ_CP004372_1_2277660_2278862 | -
3-Hydroxyisopentyl-CoA hydro-lyase | 3-Hydroxyisovaleryl-CoA <-> H2O + H+ + Dimethylacryloyl-CoA | cytosol | 4.2.1.17 | NZ_CP004372_1_2295820_2297709 or NZ_CP004372_1_3503042_3505219 | -
(S)-3-Hydroxybutanoyl-CoA:NAD+ oxidoreductase | NAD + (S)-3-Hydroxybutyryl-CoA <-> H+ + NADH + Acetoacetyl-CoA | cytosol | 1.1.1.35 | NZ_CP004372_1_2295859_2297715 or NZ_CP004372_1_3503063_3505222 | -
3-Hydroxypropionyl-CoA hydro-lyase | 3-Hydroxypropanoyl-CoA <-> H2O + Acrylyl-CoA | cytosol | 4.2.1.17 | NZ_CP004372_1_2295820_2297709 or NZ_CP004372_1_3503042_3505219 | -
(S)-3-Hydroxydodecanoyl-CoA hydro-lyase | (S)-3-Hydroxydodecanoyl-CoA <-> H2O + (2E)-Dodecenoyl-CoA | cytosol | 4.2.1.17 | NZ_CP004372_1_2295820_2297709 or NZ_CP004372_1_3503042_3505219 | -
(2S,3S)-3-Hydroxy-2-methylbutanoyl-CoA hydro-liase | 2-methyl-3-hydroxy-butyryl-CoA <-> H2O + Tiglyl-CoA | cytosol | 4.2.1.17 | NZ_CP004372_1_2295820_2297709 or NZ_CP004372_1_3503042_3505219 | -
Enoyl-CoA-hydratase-1 | H2O + H+ + Tiglyl-CoA <-> 3-Hydroxy-2-methyl-butyryl-CoA | cytosol | 4.2.1.17 | NZ_CP004372_1_2295820_2297709 or NZ_CP004372_1_3503042_3505219 | -
(S)-3-Hydroxyisobutyryl-CoA hydro-lyase | H2O + Methacrylyl-CoA <-> (S)-3-Hydroxyisobutyryl-CoA | cytosol | 4.2.1.17 | NZ_CP004372_1_2295820_2297709 or NZ_CP004372_1_3503042_3505219 | -
(S)-3-Hydroxyhexadecanoyl-CoA hydro-lyase | (S)-3-Hydroxyhexadecanoyl-CoA <-> H2O + (2E)-Hexadecenoyl-CoA | cytosol | 4.2.1.17 | NZ_CP004372_1_2295820_2297709 or NZ_CP004372_1_3503042_3505219 | -
(S)-Hydroxydecanoyl-CoA hydro-lyase | (S)-Hydroxydecanoyl-CoA <-> H2O + (2E)-Decenoyl-CoA | cytosol | 4.2.1.17 | NZ_CP004372_1_2295820_2297709 or NZ_CP004372_1_3503042_3505219 | -
(S)-Hydroxyoctanoyl-CoA hydro-lyase | (S)-Hydroxyoctanoyl-CoA <-> H2O + (2E)-Octenoyl-CoA | cytosol | 4.2.1.17 | NZ_CP004372_1_2295820_2297709 or NZ_CP004372_1_3503042_3505219 | -
(S)-Hydroxyhexanoyl-CoA hydro-lyase | (S)-Hydroxyhexanoyl-CoA <-> H2O + (2E)-Hexenoyl-CoA | cytosol | 4.2.1.17 | NZ_CP004372_1_2295820_2297709 or NZ_CP004372_1_3503042_3505219 | -
3alpha,7alpha,24-trihydroxy-5beta-cholestanoyl-CoA:NAD+ oxidoreductase | NAD + 3alpha,7alpha,24-Trihydroxy-5beta-cholestanoyl-CoA <-> H+ + NADH + 3alpha,7alpha-Dihydroxy-5beta-24-oxocholestanoyl-CoA | cytosol | 1.1.1.35 | NZ_CP004372_1_2295859_2297715 or NZ_CP004372_1_3503063_3505222 | -
acetyl-CoA C-acyltransferase, putative / 3-ketoacyl-CoA thiolase, putative | CoA + 3alpha,7alpha-Dihydroxy-5beta-24-oxocholestanoyl-CoA -> Propionyl-CoA + Chenodeoxyglycocholoyl-CoA | cytosol | 2.3.1.9, 2.3.1.16 | NZ_CP004372_1_2277660_2278862 | -
3alpha,7alpha,12alpha,24-tetrahydroxy-5beta-cholestanoyl-CoA:NAD+ oxidoreductase | NAD + 3alpha,7alpha,12alpha,24-Tetrahydroxy-5beta-cholestanoyl-CoA <-> H+ + NADH + 3alpha,7alpha,12alpha-Trihydroxy-5beta-24-oxocholestanoyl-CoA | cytosol | 1.1.1.35 | NZ_CP004372_1_2295859_2297715 or NZ_CP004372_1_3503063_3505222 | -
3alpha,7alpha,12alpha,24-tetrahydroxy-5beta-cholestanoyl-CoA:NAD+ oxidoreductase | NAD + (24R,25R)-3alpha,7alpha,12alpha,24-Tetrahydroxy-5beta-cholestan-26- oyl-CoA <-> H+ + NADH + 3alpha,7alpha,12alpha-Trihydroxy-5beta-24-oxocholestanoyl-CoA | cytosol | 1.1.1.35 | NZ_CP004372_1_2295859_2297715 or NZ_CP004372_1_3503063_3505222 | -
(3S)-3-Hydroxyacyl-CoA:NAD+ oxidoreductase | NAD + (Hydroxymethylphenyl)succinyl-CoA <-> H+ + NADH + Benzoylsuccinyl-CoA | cytosol | 1.1.1.35 | NZ_CP004372_1_2295859_2297715 or NZ_CP004372_1_3503063_3505222 | -
cis-2-Methyl-5-isopropylhexa-2,5-dienoyl-CoA hydro-lyase | H2O + cis-2-Methyl-5-isopropylhexa-2,5-dienoyl-CoA <-> 3-Hydroxy-2,6-dimethyl-5-methylene-heptanoyl-CoA | cytosol | 4.2.1.17 | NZ_CP004372_1_2295820_2297709 or NZ_CP004372_1_3503042_3505219 | -
trans-2-Methyl-5-isopropylhexa-2,5-dienoyl-CoA hydro-lyase | H2O + trans-2-Methyl-5-isopropylhexa-2,5-dienoyl-CoA <-> 3-Hydroxy-2,6-dimethyl-5-methylene-heptanoyl-CoA | cytosol | 4.2.1.17 | NZ_CP004372_1_2295820_2297709 or NZ_CP004372_1_3503042_3505219 | -
(S)-3-hydroxyacyl-CoA:NAD+ oxidoreductase | H+ + NADH + 3-Oxoadipyl-CoA -> NAD + (3S)-3-Hydroxyadipyl-CoA | cytosol | 1.1.1.35 | NZ_CP004372_1_2295859_2297715 or NZ_CP004372_1_3503063_3505222 | -
(3S)-3-hydroxyacyl-CoA hydro-lyase | H2O + 5-Carboxy-2-pentenoyl-CoA <-> H+ + (3S)-3-Hydroxyadipyl-CoA | cytosol | 4.2.1.17 | NZ_CP004372_1_2295820_2297709 or NZ_CP004372_1_3503042_3505219 | -
(3S)-3-Hydroxyacyl-CoA hydro-lyase | (S)-3-Hydroxyacyl-CoA <-> H2O + trans-2-Enoyl-CoA | cytosol | 4.2.1.17 | NZ_CP004372_1_2295820_2297709 or NZ_CP004372_1_3503042_3505219 | -
(3R)-3-Hydroxyacyl-CoA hydro-lyase | (R)-3-Hydroxyacyl-CoA <-> H2O + cis-2,3-Dehydroacyl-CoA | cytosol | 4.2.1.17 | NZ_CP004372_1_2295820_2297709 or NZ_CP004372_1_3503042_3505219 | -
rxn07679 | 3-Hydroxy-OPC8-CoA <-> H2O + trans-2-Enoyl-OPC8-CoA | cytosol | 4.2.1.17 | NZ_CP004372_1_2295820_2297709 or NZ_CP004372_1_3503042_3505219 | -
rxn07683 | 3-Hydroxy-OPC6-CoA <-> H2O + trans-2-Enoyl-OPC6-CoA | cytosol | 4.2.1.17 | NZ_CP004372_1_2295820_2297709 or NZ_CP004372_1_3503042_3505219 | -
rxn07687 | 3-Hydroxy-OPC4-CoA <-> H2O + trans-2-Enoyl-OPC4-CoA | cytosol | 4.2.1.17 | NZ_CP004372_1_2295820_2297709 or NZ_CP004372_1_3503042_3505219 | -
3-hydroxy-5-methylhex-4-enoyl-CoA hydro-lyase | H2O + (2E)-5-Methylhexa-2,4-dienoyl-CoA <-> 3-Hydroxy-5-methylhex-4-enoyl-CoA | cytosol | 4.2.1.17 | NZ_CP004372_1_2295820_2297709 or NZ_CP004372_1_3503042_3505219 | -
3-hydroxy-5-methylhex-4-enoyl-CoA:NAD+ oxidoreductase | NAD + 3-Hydroxy-5-methylhex-4-enoyl-CoA <-> H+ + NADH + 5-Methyl-3-oxo-4-hexenoyl-CoA | cytosol | 1.1.1.35 | NZ_CP004372_1_2295859_2297715 or NZ_CP004372_1_3503063_3505222 | -
3-hydroxyacyl-CoA dehydratase (3-hydroxyoctadecanoyl-CoA) | (S)-3-Hydroxyoctadecanoyl-CoA <-> H2O + (2E)-Octadecenoyl-CoA | cytosol | 4.2.1.17 | NZ_CP004372_1_2295820_2297709 or NZ_CP004372_1_3503042_3505219 | -
3-hydroxyacyl-CoA dehydrogenase (3-oxooctadecanoyl-CoA) | NAD + (S)-3-Hydroxyoctadecanoyl-CoA -> H+ + NADH + 3-Oxostearoyl-CoA | cytosol | 1.1.1.35 | NZ_CP004372_1_2295859_2297715 or NZ_CP004372_1_3503063_3505222 | -
3-ketoacyl-CoA thiolase | CoA + 3-Oxostearoyl-CoA -> H+ + Acetyl-CoA + Palmitoyl-CoA | cytosol | 2.3.1.9, 2.3.1.16 | NZ_CP004372_1_2277660_2278862 | -
acyl-CoA oxidase (hexadecanoyl-CoA), peroxisomal | O2 + Palmitoyl-CoA -> H2O2 + (2E)-Hexadecenoyl-CoA | cytosol | 1.3.3.6 | NZ_CP004372_1_2206599_2205436 | -
acyl-CoA oxidase (octadecanoyl-CoA), peroxisomal | H+ + O2 + strcoa -> H2O2 + (2E)-Octadecenoyl-CoA | cytosol | 1.3.3.6 | NZ_CP004372_1_2206599_2205436 | -
acyl-CoA oxidase | O2 + Myristoyl-CoA -> H2O2 + (2E)-Tetradecenoyl-CoA | cytosol | 1.3.3.6 | NZ_CP004372_1_2206599_2205436 | -
acyl-CoA oxidase (dodecanoyl-CoA), peroxisomal | O2 + Lauroyl-CoA -> H2O2 + (2E)-Dodecenoyl-CoA | cytosol | 1.3.3.6 | NZ_CP004372_1_2206599_2205436 | -
acyl-CoA oxidase (decanoyl-CoA), peroxisomal | O2 + Decanoyl-CoA -> H2O2 + (2E)-Decenoyl-CoA | cytosol | 1.3.3.6 | NZ_CP004372_1_2206599_2205436 | -
Enoyl-CoA hydratase | H2O + H+ + Methacrylyl-CoA <-> 3-Hydroxyisobutyryl-CoA | cytosol | 4.2.1.17 | NZ_CP004372_1_2295820_2297709 or NZ_CP004372_1_3503042_3505219 | -
3-Hydroxy-2-methylpropanoate:NAD+ oxidoreductase | NAD + (2R)-3-hydroxy-2-methylpropanoate <-> H+ + NADH + (2S)-2-methyl-3-oxopropanoate | cytosol | 1.1.1.35 | NZ_CP004372_1_2295859_2297715 or NZ_CP004372_1_3503063_3505222 | -

Subsystem: fatty acid beta-oxidation VI (peroxisome)